One subsystem of 698954.3 (emmamglass/bacterialvaginosis_interactions), a genome-scale metabolic model of Gardnerella vaginalis 6420B: 15 reactions and 22 genes.
The model file names no subsystems; reactions are grouped by the subsystem or pathway that their identifiers have in BiGG, VMH, KEGG or MetaCyc, so a group may be only a fragment of its pathway.
The model names genes by KEGG entries, such as gvg:HMPREF0421_20538. These are probably homologs, not this organism's own genes.

1. 2-Phospho-D-glycerate 2,3-phosphomutase, EC 5.4.2.1, 5.4.2.11, 5.4.2.12
   3-Phosphoglycerate <-> 2-Phospho-D-glycerate  (cytosol)
   Genes: gvg:HMPREF0421_20538 or bcho:BcFMB_06125 or dei:C4375_07845 or nic:DSQ20_01035 or mib:UY43_C0001G0586 or bths:CNY62_11350

2. 14-3-2-protein, EC 4.2.1.11
   2-Phospho-D-glycerate <-> Phosphoenolpyruvate + H2O  (cytosol)
   Genes: gva:HMPREF0424_0662

3. ATP:pyruvate 2-O-phosphotransferase, EC 2.7.1.40
   ADP + Phosphoenolpyruvate + H+ <-> ATP + Pyruvate  (cytosol)
   Genes: gva:HMPREF0424_0607

4. pyruvate dehydrogenase E1 component alpha subunit, EC 1.2.4.1, 2.2.1.6, 4.1.1.1
   Pyruvate + TPP + H+ -> CO2 + 2-Hydroxyethyl-ThPP  (cytosol)
   Genes: gva:HMPREF0424_1043

5. (S)-Lactate:NAD+ oxidoreductase, EC 1.1.1.27
   L-Lactate + NAD <-> NADH + Pyruvate + H+  (cytosol)
   Genes: gva:HMPREF0424_0663

6. Alpha-D-Glucose-1-Phosphate Phosphohydrolase, EC 3.1.3.10
   H2O + Glucose-1-phosphate -> Phosphate + ALPHA-D-GLUCOSE  (cytosol)
   Genes: gvh:HMPREF9231_1023

7. Phosphoglucomutase, EC 5.4.2.2, 5.4.2.5
   Glucose-1-phosphate <-> D-glucose-6-phosphate  (cytosol)
   Genes: stur:STURON_00823 or gvh:HMPREF9231_1168

8. Glucose-6-Phosphate Isomerase, EC 5.1.3.15, 5.3.1.9
   D-glucose-6-phosphate <-> beta-D-Glucose 6-phosphate  (cytosol)
   Genes: sniv:SFSGTM_15350 or gva:HMPREF0424_0343

9. Glucose-6-Phosphate Isomerase, EC 5.3.1.9
   beta-D-Glucose 6-phosphate <-> D-fructose-6-phosphate  (cytosol)
   Genes: sniv:SFSGTM_15350 or gva:HMPREF0424_0343

10. 3-PGK, EC 2.7.2.3
   ATP + 3-Phosphoglycerate <-> ADP + 1,3-Bisphospho-D-glycerate  (cytosol)
   Genes: dsd:GD606_04755 or gva:HMPREF0424_0908

11. 3-phosphoglyceraldehyde dehydrogenase, EC 1.2.1.12, 1.2.1.59
   NAD + Phosphate + Glyceraldehyde3-phosphate <-> 1,3-Bisphospho-D-glycerate + NADH + H+  (cytosol)
   Genes: gva:HMPREF0424_0471

12. RXN-6182, EC 5.3.1.9
   6-O-phosphonato-alpha-D-glucopyranose <-> 6-O-phosphonato-beta-D-fructofuranose  (cytosol)
   Genes: sniv:SFSGTM_15350 or gva:HMPREF0424_0343

13. ALCOHOL-DEHYDROG-RXN, EC 1.1.1.1, 1.1.1.71
   Ethanol + NAD <-> NADH + H+ + Acetaldehyde  (cytosol)
   Genes: gva:HMPREF0424_0254

14. 1,6-Diphosphofructose aldolase, EC 4.1.2.13
   1,6-di-O-phosphonato-beta-D-fructofuranose <-> Glycerone-phosphate + Glyceraldehyde3-phosphate  (cytosol)
   Genes: gva:HMPREF0424_0114

15. Triosephosphate Isomerase, EC 5.3.1.1
   Glyceraldehyde3-phosphate <-> Glycerone-phosphate  (cytosol)
   Genes: tgy:X802_05030 or gva:HMPREF0424_0907

Genes: gva:HMPREF0424_0662, gvg:HMPREF0421_20538, bcho:BcFMB_06125, dei:C4375_07845, nic:DSQ20_01035, mib:UY43_C0001G0586, bths:CNY62_11350, gvh:HMPREF9231_1023, tgy:X802_05030, gva:HMPREF0424_0907, stur:STURON_00823, gvh:HMPREF9231_1168, gva:HMPREF0424_0471, dsd:GD606_04755, gva:HMPREF0424_0908, gva:HMPREF0424_1043, gva:HMPREF0424_0663, sniv:SFSGTM_15350, gva:HMPREF0424_0343, gva:HMPREF0424_0254, gva:HMPREF0424_0607, gva:HMPREF0424_0114

Subsystem: Glycolysis / Gluconeogenesis